1882761.0 (lanl/friendlyNets): Tryptophan metabolism
Organism: Bacillus sp. OK048
3 reactions and 2 genes.
The model file names no subsystems; reactions are grouped by the subsystem or pathway that their identifiers have in BiGG, VMH, KEGG or MetaCyc, so a group may be only a fragment of its pathway.

1. N-Formyl-L-kynurenine amidohydrolase (rxn01437_c0), EC 3.5.1.9
   N-Formylkynurenine + H2O ⇌ L-Kynurenine + Formate + H+  (cytosol)
   Genes: SDM57961.1

2. Indole-3-acetamide amidohydrolase (rxn02222_c0), EC 3.5.1.4
   Indole-3-acetamide + H2O → Indoleacetate + NH3  (cytosol)
   Genes: SDM54680.1

3. rxn02989 (rxn02989_c0)
   2-Amino-3-carboxymuconate semialdehyde → H2O + Quinolinate  (cytosol)

Genes: SDM57961.1, SDM54680.1